A KEGG organism pathway
Organism: Komagataeibacter europaeus (Prokaryotes > Bacteria > Alphaproteobacteria > Komagataeibacter)
The steps and any description are KEGG's general ones. This genome's genes are matched to them by orthology.
Only part of this genome's gene assignments is listed here.

Reaction sequence 1:
1. ADP => dADP. dADP + Thioredoxin disulfide + H2O <=> Thioredoxin + ADP (R02017, EC 1.17.4.1). Catalysed by ribonucleoside-diphosphate reductase alpha chain: nrdA (S101446_01081), S101446_02628; ribonucleoside-diphosphate reductase beta chain: nrdB (S101446_00547), S101446_01080.
2. dADP <=> dATP. ATP + dADP <=> ADP + dATP (R01137, EC 2.7.4.6). Catalysed by nucleoside-diphosphate kinase: S101446_03015.
3. New starting compound: GDP => dGDP. dGDP + Thioredoxin disulfide + H2O <=> GDP + Thioredoxin (R02019, EC 1.17.4.1). Catalysed by ribonucleoside-diphosphate reductase alpha chain: nrdA, S101446_02628; ribonucleoside-diphosphate reductase beta chain: nrdB, S101446_01080.
4. dGDP <=> dGTP. ATP + dGDP <=> ADP + dGTP (R01857, EC 2.7.4.6). Catalysed by nucleoside-diphosphate kinase: S101446_03015.
5. New starting compound: CDP => dCDP. dCDP + Thioredoxin disulfide + H2O <=> Thioredoxin + CDP (R02024, EC 1.17.4.1). Catalysed by ribonucleoside-diphosphate reductase alpha chain: nrdA, S101446_02628; ribonucleoside-diphosphate reductase beta chain: nrdB, S101446_01080.
6. dCDP <=> dCTP. ATP + dCDP <=> ADP + dCTP (R02326, EC 2.7.4.6). Catalysed by nucleoside-diphosphate kinase: S101446_03015.
7. New starting compound: UDP <=> dUDP. dUDP + Thioredoxin disulfide + H2O <=> Thioredoxin + UDP (R02018, EC 1.17.4.1). Catalysed by ribonucleoside-diphosphate reductase alpha chain: nrdA, S101446_02628; ribonucleoside-diphosphate reductase beta chain: nrdB, S101446_01080.
8. dUDP <=> dUTP. ATP + dUDP <=> ADP + dUTP (R02331, EC 2.7.4.6). Catalysed by nucleoside-diphosphate kinase: S101446_03015.

Reaction sequence 2:
1. UDP <=> dUDP. Reaction R02018 (nrdA, S101446_02628, nrdB, S101446_01080), as in step 7 of reaction sequence 1.
2. dUDP <=> dUTP. Reaction R02331 (S101446_03015), as in step 8 of reaction sequence 1.
3. dUTP => dUMP. dUTP + H2O <=> dUMP + Diphosphate (R02100, EC 3.6.1.23). Catalysed by dUTP diphosphatase: S101446_03183.
4. dUMP => dTMP. 5,10-Methylenetetrahydrofolate + dUMP + NADPH + H+ <=> Tetrahydrofolate + dTMP + NADP+ (R06613, EC 2.1.1.148). Catalysed by thymidylate synthase (FAD): thyX (S101446_02525).
5. dTMP => dTDP. ATP + dTMP <=> ADP + dTDP (R02094, EC 2.7.4.9). Catalysed by dTMP kinase: S101446_01097.
6. dTDP <=> dTTP. ATP + dTDP <=> ADP + dTTP (R02093, EC 2.7.4.6). Catalysed by nucleoside-diphosphate kinase: S101446_03015.

Reaction sequence 3:
1. IMP => Xanthosine 5'-phosphate. IMP + NAD+ + H2O <=> Xanthosine 5'-phosphate + NADH + H+ (R01130, EC 1.1.1.205). Catalysed by IMP dehydrogenase: S101446_01092.
2. Xanthosine 5'-phosphate => GMP. ATP + Xanthosine 5'-phosphate + Ammonia <=> AMP + Diphosphate + GMP (R01230, EC 6.3.5.2). Catalysed by GMP synthase (glutamine-hydrolysing): guaA (S101446_01169). Alternatively: ATP + Xanthosine 5'-phosphate + L-Glutamine + H2O <=> AMP + Diphosphate + GMP + L-Glutamate (R01231, EC 6.3.5.2). Catalysed by GMP synthase (glutamine-hydrolysing): guaA.
3. GMP <=> GDP. ATP + GMP <=> ADP + GDP (R00332, EC 2.7.4.8). Catalysed by guanylate kinase: S101446_02281.
4. GDP <=> GTP. ATP + GDP <=> ADP + GTP (R00330, EC 2.7.4.6). Catalysed by nucleoside-diphosphate kinase: S101446_03015.

Reaction sequence 4:
1. UMP <=> UDP. ATP + UMP <=> ADP + UDP (R00158, EC 2.7.4.22). Catalysed by uridylate kinase: pyrH (S101446_02910).
2. UDP <=> UTP. ATP + UDP <=> ADP + UTP (R00156, EC 2.7.4.6). Catalysed by nucleoside-diphosphate kinase: S101446_03015.
3. UTP => CTP. ATP + UTP + Ammonia <=> ADP + Orthophosphate + CTP (R00571, EC 6.3.4.2). Catalysed by CTP synthase: pyrG (S101446_01160). Alternatively: ATP + UTP + L-Glutamine + H2O <=> ADP + Orthophosphate + CTP + L-Glutamate (R00573, EC 6.3.4.2). Catalysed by CTP synthase: pyrG.
4. CTP <=> CDP. ATP + CDP <=> ADP + CTP (R00570, EC 2.7.4.6). Catalysed by nucleoside-diphosphate kinase: S101446_03015.

Reaction sequence 5:
1. IMP => N6-(1,2-Dicarboxyethyl)-AMP. GTP + IMP + L-Aspartate <=> GDP + Orthophosphate + N6-(1,2-Dicarboxyethyl)-AMP (R01135, EC 6.3.4.4). Catalysed by adenylosuccinate synthase: purA (S101446_02832).
2. N6-(1,2-Dicarboxyethyl)-AMP => AMP. N6-(1,2-Dicarboxyethyl)-AMP <=> Fumarate + AMP (R01083, EC 4.3.2.2). Catalysed by adenylosuccinate lyase: purB (S101446_01140).
3. AMP <=> ADP. ATP + AMP <=> 2 ADP (R00127, EC 2.7.4.3). Catalysed by adenylate kinase: S101446_01503.
4. ADP <=> ATP. ATP + NDP <=> ADP + Nucleoside triphosphate (R00331, EC 2.7.4.6). Catalysed by nucleoside-diphosphate kinase: S101446_03015.

Reaction sequence 6 (genes listed for only part of it):
1. GMP => Guanosine. Reaction R01227.
2. Guanosine <=> Guanine. Guanosine + Orthophosphate <=> Guanine + alpha-D-Ribose 1-phosphate (R02147, EC 2.4.2.1). Catalysed by purine-nucleoside/S-methyl-5'-thioadenosine phosphorylase / adenosine deaminase: S101446_02657.
3. Guanine => Xanthine. Guanine + H2O <=> Xanthine + Ammonia (R01676, EC 3.5.4.3). Catalysed by guanine deaminase: guaD (S101446_00585), S101446_01184.
4. Xanthine => Urate. Xanthine + NAD+ + H2O <=> Urate + NADH + H+ (R02103, EC 1.17.1.4). Catalysed by xanthine dehydrogenase YagR molybdenum-binding subunit: yagR (S101446_00186), S101446_03466; xanthine dehydrogenase YagS FAD-binding subunit: yagS (S101446_00187), S101446_00315, S101446_03467; xanthine dehydrogenase small subunit: xdhA (S101446_00125), S101446_03022; xanthine dehydrogenase large subunit: xdhB (S101446_03023); xanthine dehydrogenase YagT iron-sulfur-binding subunit: coxS (S101446_00188), S101446_03468.

Further reactions:
* Adenosine => Inosine. Adenosine + H2O <=> Inosine + Ammonia (R01560, EC 3.5.4.4). Catalysed by purine-nucleoside/S-methyl-5'-thioadenosine phosphorylase / adenosine deaminase: S101446_02657.
* Inosine <=> Hypoxanthine. Inosine + Orthophosphate <=> Hypoxanthine + alpha-D-Ribose 1-phosphate (R01863, EC 2.4.2.1). Catalysed by purine-nucleoside/S-methyl-5'-thioadenosine phosphorylase / adenosine deaminase: S101446_02657.
* Hypoxanthine => Xanthine. Hypoxanthine + NAD+ + H2O <=> Xanthine + NADH + H+ (R01768, EC 1.17.1.4). Catalysed by xanthine dehydrogenase YagR molybdenum-binding subunit: yagR, S101446_03466; xanthine dehydrogenase YagS FAD-binding subunit: yagS, S101446_00315, S101446_03467; xanthine dehydrogenase small subunit: xdhA, S101446_03022; xanthine dehydrogenase large subunit: xdhB; xanthine dehydrogenase YagT iron-sulfur-binding subunit: coxS, S101446_03468.
* AMP => Adenine. AMP + H2O <=> Adenine + D-Ribose 5-phosphate (R00182, EC 3.2.2.4). Catalysed by AMP nucleosidase: S101446_02584.
* Adenine <=> AMP. AMP + Diphosphate <=> Adenine + 5-Phospho-alpha-D-ribose 1-diphosphate (R00190, EC 2.4.2.7). Catalysed by adenine phosphoribosyltransferase: S101446_02401.
* Adenine => Hypoxanthine. Adenine + H2O <=> Hypoxanthine + Ammonia (R01244, EC 3.5.4.2). Catalysed by adenine deaminase: S101446_02488.
* dGTP => Deoxyguanosine. dGTP + H2O <=> Deoxyguanosine + Triphosphate (R01856, EC 3.1.5.1). Catalysed by dGTPase: S101446_02855.
* Guanine => GMP. GMP + Diphosphate <=> Guanine + 5-Phospho-alpha-D-ribose 1-diphosphate (R01229, EC 2.4.2.22). Catalysed by xanthine phosphoribosyltransferase: S101446_01231.
* dGMP <=> dGDP. ATP + dGMP <=> ADP + dGDP (R02090, EC 2.7.4.8). Catalysed by guanylate kinase: S101446_02281.
* Uracil => UMP. UMP + Diphosphate <=> Uracil + 5-Phospho-alpha-D-ribose 1-diphosphate (R00966, EC 2.4.2.9). Catalysed by uracil phosphoribosyltransferase: uprT (S101446_01468).
* CMP <=> CDP. ATP + CMP <=> ADP + CDP (R00512, EC 2.7.4.25). Catalysed by CMP/dCMP kinase: S101446_01567.
* Cytidine => Uridine. Cytidine + H2O <=> Uridine + Ammonia (R01878, EC 3.5.4.5). Catalysed by cytidine deaminase: S101446_00015.
* dUMP => dUDP. ATP + dUMP <=> ADP + dUDP (R02098, EC 2.7.4.9). Catalysed by dTMP kinase: S101446_01097.
* dCMP <=> dCDP. ATP + dCMP <=> ADP + dCDP (R01665, EC 2.7.4.25). Catalysed by CMP/dCMP kinase: S101446_01567.
* Deoxycytidine => Deoxyuridine. Deoxycytidine + H2O <=> Deoxyuridine + Ammonia (R02485, EC 3.5.4.5). Catalysed by cytidine deaminase: S101446_00015.
* dCTP => dUTP. dCTP + H2O <=> dUTP + Ammonia (R02325, EC 3.5.4.13). Catalysed by dCTP deaminase: S101446_01838.
* dTTP => dTMP. dTTP + H2O <=> dTMP + Diphosphate (R11323, EC 3.6.1.9, 3.6.1.-). Catalysed by nucleoside triphosphate diphosphatase: mazG (S101446_02827); nucleoside triphosphate pyrophosphatase: S101446_02311.
* Adenosine <=> Adenine. Adenosine + Orthophosphate <=> Adenine + alpha-D-Ribose 1-phosphate (R01561, EC 2.4.2.1). Catalysed by purine-nucleoside/S-methyl-5'-thioadenosine phosphorylase / adenosine deaminase: S101446_02657.
* Xanthine => Xanthosine 5'-phosphate. Xanthosine 5'-phosphate + Diphosphate <=> Xanthine + 5-Phospho-alpha-D-ribose 1-diphosphate (R02142, EC 2.4.2.22). Catalysed by xanthine phosphoribosyltransferase: S101446_01231.
* ATP => AMP. ATP + H2O <=> AMP + Diphosphate (R00087, EC 3.6.1.9). Catalysed by nucleoside triphosphate diphosphatase: mazG.
* GTP => GMP. GTP + H2O <=> GMP + Diphosphate (R00426, EC 3.6.1.9). Catalysed by nucleoside triphosphate diphosphatase: mazG.
* UTP => UMP. UTP + H2O <=> UMP + Diphosphate (R00662, EC 3.6.1.9, 3.6.1.-). Catalysed by nucleoside triphosphate diphosphatase: mazG; nucleoside triphosphate pyrophosphatase: S101446_02311.
* CTP => CMP. CTP + H2O <=> CMP + Diphosphate (R00515, EC 3.6.1.9, 3.6.1.-). Catalysed by nucleoside triphosphate diphosphatase: mazG; nucleoside triphosphate pyrophosphatase: S101446_02311.
* XTP => Xanthosine 5'-phosphate. XTP + H2O <=> Xanthosine 5'-phosphate + Diphosphate (R02720, EC 3.6.1.66). Catalysed by XTP/dITP diphosphohydrolase: rdgB (S101446_02427).
* dIDP <=> dITP. ATP + dIDP <=> ADP + dITP (R03530, EC 2.7.4.6). Catalysed by nucleoside-diphosphate kinase: S101446_03015.
* dITP => 2'-Deoxyinosine 5'-phosphate. dITP + H2O <=> 2'-Deoxyinosine 5'-phosphate + Diphosphate (R03531, EC 3.6.1.66). Catalysed by XTP/dITP diphosphohydrolase: rdgB.
* IDP <=> ITP. ATP + IDP <=> ADP + ITP (R00722, EC 2.7.4.6). Catalysed by nucleoside-diphosphate kinase: S101446_03015.
* dAMP <=> dADP. ATP + dAMP <=> ADP + dADP (R01547, EC 2.7.4.3). Catalysed by adenylate kinase: S101446_01503.

Name of this pathway: Nucleotide metabolism - Komagataeibacter europaeus
KEGG pathway keu01232
Class: Pathway map

Modules complete in this genome:
* Adenine ribonucleotide biosynthesis, IMP => ADP,ATP (M00049)
* Guanine ribonucleotide biosynthesis, IMP => GDP,GTP (M00050)
* Pyrimidine ribonucleotide biosynthesis, UMP => UDP/UTP,CDP/CTP (M00052)
* Deoxyribonucleotide biosynthesis, ADP/GDP/CDP/UDP => dATP/dGTP/dCTP/dUTP (M00053)
* Pyrimidine deoxyribonucleotide biosynthesis, UDP => dTTP (M00938)
